A KEGG organism pathway
Organism: Saccharomonospora xinjiangensis (Prokaryotes > Bacteria > Actinomycetota > Saccharomonospora)
Projected from a reference pathway through KEGG orthologs, so not all of it need apply to this organism.

## Reaction sequence 1
1) beta-D-Glucose 6-phosphate => D-Glucono-1,5-lactone 6-phosphate. beta-D-Glucose 6-phosphate + NADP+ <=> D-Glucono-1,5-lactone 6-phosphate + NADPH + H+ (R02736, EC 1.1.1.363, 1.1.1.49). Catalysed by glucose-6-phosphate 1-dehydrogenase: zwf (EYD13_09095). Alternatively: beta-D-Glucose 6-phosphate + NAD+ <=> D-Glucono-1,5-lactone 6-phosphate + NADH + H+ (R10907, EC 1.1.1.363). Catalysed by glucose-6-phosphate 1-dehydrogenase: zwf.
2) D-Glucono-1,5-lactone 6-phosphate => 6-Phospho-D-gluconate. D-Glucono-1,5-lactone 6-phosphate + H2O <=> 6-Phospho-D-gluconate (R02035, EC 3.1.1.31). Catalysed by 6-phosphogluconolactonase: pgl (EYD13_09080).
3) 6-Phospho-D-gluconate => D-Ribulose 5-phosphate. 6-Phospho-D-gluconate + NADP+ <=> D-Ribulose 5-phosphate + CO2 + NADPH + H+ (R01528, EC 1.1.1.44). Catalysed by 6-phosphogluconate dehydrogenase: gntZ (EYD13_00015), gndA (EYD13_20310). Alternatively: 6-Phospho-D-gluconate + NAD+ <=> D-Ribulose 5-phosphate + CO2 + NADH + H+ (R10221, EC 1.1.1.343). Catalysed by 6-phosphogluconate dehydrogenase: gntZ, gndA.
4) D-Ribulose 5-phosphate <=> D-Xylulose 5-phosphate (R01529, EC 5.1.3.1). Catalysed by ribulose-phosphate 3-epimerase: rpe (EYD13_08905).
5) From the product of step 3: D-Ribulose 5-phosphate <=> D-Ribose 5-phosphate. D-Ribose 5-phosphate <=> D-Ribulose 5-phosphate (R01056, EC 5.3.1.6). Catalysed by ribose 5-phosphate isomerase B: rpiB (EYD13_06575).
6) D-Ribose 5-phosphate + D-Xylulose 5-phosphate <=> Sedoheptulose 7-phosphate + D-Glyceraldehyde 3-phosphate. Sedoheptulose 7-phosphate + D-Glyceraldehyde 3-phosphate <=> D-Ribose 5-phosphate + D-Xylulose 5-phosphate (R01641, EC 2.2.1.1). Catalysed by transketolase: tkt1 (EYD13_09110), tkt2 (EYD13_20340).
7) Sedoheptulose 7-phosphate + D-Glyceraldehyde 3-phosphate <=> D-Erythrose 4-phosphate + D-Fructose 6-phosphate (R08575, EC 2.2.1.2). Catalysed by transaldolase: tal (EYD13_09105).
8) D-Erythrose 4-phosphate + D-Xylulose 5-phosphate <=> D-Fructose 6-phosphate + D-Glyceraldehyde 3-phosphate. D-Fructose 6-phosphate + D-Glyceraldehyde 3-phosphate <=> D-Erythrose 4-phosphate + D-Xylulose 5-phosphate (R01067, EC 2.2.1.1). Catalysed by transketolase: tkt1, tkt2.
9) D-Fructose 6-phosphate <=> alpha-D-Glucose 6-phosphate. alpha-D-Glucose 6-phosphate <=> D-Fructose 6-phosphate (R13199, EC 5.3.1.9). Catalysed by glucose-6-phosphate isomerase: pgi (EYD13_09100).
10) alpha-D-Glucose 6-phosphate <=> beta-D-Glucose 6-phosphate (R02739, EC 5.3.1.9). Catalysed by glucose-6-phosphate isomerase: pgi.

## Reaction sequence 2
1) alpha-D-Glucose => alpha-D-Glucose 6-phosphate. ATP + alpha-D-Glucose <=> ADP + alpha-D-Glucose 6-phosphate (R01786, EC 2.7.1.2). Catalysed by glucokinase: glkA (EYD13_13855). Alternatively: Polyphosphate + alpha-D-Glucose <=> Polyphosphate + alpha-D-Glucose 6-phosphate (R02189, EC 2.7.1.63). Catalysed by polyphosphate glucokinase: ppgK (EYD13_13580).
2) alpha-D-Glucose 6-phosphate <=> D-Fructose 6-phosphate. Reaction R13199 (pgi), as in step 9 of reaction sequence 1.
3) D-Fructose 6-phosphate => D-Fructose 1,6-bisphosphate. ATP + D-Fructose 6-phosphate <=> ADP + D-Fructose 1,6-bisphosphate (R00756, EC 2.7.1.11). Catalysed by ATP-dependent phosphofructokinase / diphosphate-dependent phosphofructokinase: pfp (EYD13_13820).
4) D-Fructose 1,6-bisphosphate <=> Glycerone phosphate + D-Glyceraldehyde 3-phosphate (R01068, EC 4.1.2.13). Catalysed by fructose-bisphosphate aldolase, class II: fba (EYD13_21260).
5) Glycerone phosphate <=> D-Glyceraldehyde 3-phosphate. D-Glyceraldehyde 3-phosphate <=> Glycerone phosphate (R01015, EC 5.3.1.1). Catalysed by triosephosphate isomerase (TIM): tpiA (EYD13_09055).
6) D-Glyceraldehyde 3-phosphate <=> 3-Phospho-D-glyceroyl phosphate. D-Glyceraldehyde 3-phosphate + Orthophosphate + NAD+ <=> 3-Phospho-D-glyceroyl phosphate + NADH + H+ (R01061, EC 1.2.1.12). Catalysed by glyceraldehyde 3-phosphate dehydrogenase (phosphorylating): gapA (EYD13_09045), gap2 (EYD13_12775).
7) 3-Phospho-D-glyceroyl phosphate <=> 3-Phospho-D-glycerate. ATP + 3-Phospho-D-glycerate <=> ADP + 3-Phospho-D-glyceroyl phosphate (R01512, EC 2.7.2.3). Catalysed by phosphoglycerate kinase: pgk (EYD13_09050).
8) 3-Phospho-D-glycerate <=> 2-Phospho-D-glycerate. 2-Phospho-D-glycerate <=> 3-Phospho-D-glycerate (R01518, EC 5.4.2.11). Catalysed by 2,3-bisphosphoglycerate-dependent phosphoglycerate mutase: gpmA (EYD13_01550).
9) 2-Phospho-D-glycerate <=> Phosphoenolpyruvate. 2-Phospho-D-glycerate <=> Phosphoenolpyruvate + H2O (R00658, EC 4.2.1.11). Catalysed by enolase 1/2/3: eno (EYD13_17965).
10) Phosphoenolpyruvate => Pyruvate. ATP + Pyruvate <=> ADP + Phosphoenolpyruvate (R00200, EC 2.7.1.40). Catalysed by pyruvate kinase: pyk (EYD13_13810).

## Reaction sequence 3
1) Acetyl-CoA + Oxaloacetate <=> Citrate. Citrate + CoA <=> Acetyl-CoA + H2O + Oxaloacetate (R00351, EC 2.3.3.1). Catalysed by citrate synthase: gltA2 (EYD13_18680), citA (EYD13_18720).
2) Citrate => Isocitrate. Citrate <=> cis-Aconitate + H2O (R01325, EC 4.2.1.3). Catalysed by aconitate hydratase: acnA (EYD13_12480). Then: Isocitrate <=> cis-Aconitate + H2O (R01900, EC 4.2.1.3). Catalysed by aconitate hydratase: acnA. Alternatively: Citrate <=> Isocitrate (R01324, EC 4.2.1.3). Catalysed by aconitate hydratase: acnA.
3) Isocitrate => 2-Oxoglutarate. Isocitrate + NADP+ <=> Oxalosuccinate + NADPH + H+ (R01899, EC 1.1.1.42). Catalysed by isocitrate dehydrogenase: icd (EYD13_02835). Then: Oxalosuccinate <=> 2-Oxoglutarate + CO2 (R00268, EC 1.1.1.42). Catalysed by isocitrate dehydrogenase: icd. Alternatively: Isocitrate + NADP+ <=> 2-Oxoglutarate + CO2 + NADPH + H+ (R00267, EC 1.1.1.42). Catalysed by isocitrate dehydrogenase: icd.
4) 2-Oxoglutarate + Enzyme N6-(lipoyl)lysine => [Dihydrolipoyllysine-residue succinyltransferase] S-succinyldihydrolipoyllysine. 2-Oxoglutarate + Thiamin diphosphate <=> 3-Carboxy-1-hydroxypropyl-ThPP + CO2 (R00621, EC 1.2.4.2). Catalysed by multifunctional 2-oxoglutarate metabolism enzyme: kgd (EYD13_16965). Then: 3-Carboxy-1-hydroxypropyl-ThPP + Enzyme N6-(lipoyl)lysine <=> [Dihydrolipoyllysine-residue succinyltransferase] S-succinyldihydrolipoyllysine + Thiamin diphosphate (R03316, EC 1.2.4.2). Catalysed by multifunctional 2-oxoglutarate metabolism enzyme: kgd. Alternatively: 2-Oxoglutarate + Enzyme N6-(lipoyl)lysine <=> [Dihydrolipoyllysine-residue succinyltransferase] S-succinyldihydrolipoyllysine + CO2 (R01700, EC 1.2.4.2). Catalysed by multifunctional 2-oxoglutarate metabolism enzyme: kgd.
5) [Dihydrolipoyllysine-residue succinyltransferase] S-succinyldihydrolipoyllysine => Succinyl-CoA + Enzyme N6-(dihydrolipoyl)lysine. Succinyl-CoA + Enzyme N6-(dihydrolipoyl)lysine <=> CoA + [Dihydrolipoyllysine-residue succinyltransferase] S-succinyldihydrolipoyllysine (R02570, EC 2.3.1.61). Catalysed by multifunctional 2-oxoglutarate metabolism enzyme: kgd.
6) Enzyme N6-(dihydrolipoyl)lysine => Enzyme N6-(lipoyl)lysine. Enzyme N6-(dihydrolipoyl)lysine + NAD+ <=> Enzyme N6-(lipoyl)lysine + NADH + H+ (R07618, EC 1.8.1.4). Catalysed by dihydrolipoyl dehydrogenase: pdhD1 (EYD13_05730), lpdC (EYD13_06045), pdhD2 (EYD13_11790).
- Alternative to steps 4-5: 2-Oxoglutarate <=> Succinyl-CoA. 2 Reduced ferredoxin + Succinyl-CoA + CO2 + 2 H+ <=> 2 Oxidized ferredoxin + 2-Oxoglutarate + CoA (R01197, EC 1.2.7.11, 1.2.7.3). Catalysed by 2-oxoglutarate/2-oxoacid ferredoxin oxidoreductase subunit alpha: korA (EYD13_01895); 2-oxoglutarate/2-oxoacid ferredoxin oxidoreductase subunit beta: korB (EYD13_01890).
7) Succinyl-CoA <=> Succinate. ATP + Succinate + CoA <=> ADP + Orthophosphate + Succinyl-CoA (R00405, EC 6.2.1.5). Catalysed by succinyl-CoA synthetase alpha subunit: sucD1 (EYD13_02760); succinyl-CoA synthetase beta subunit: sucC (EYD13_02755).
8) Succinate <=> Fumarate. Quinone + Succinate <=> Hydroquinone + Fumarate (R02164, EC 1.3.5.1). Catalysed by succinate dehydrogenase flavoprotein subunit: sdhA1 (EYD13_03015), sdhA2 (EYD13_15195); succinate dehydrogenase iron-sulfur subunit: sdhB (EYD13_03010), frdB (EYD13_15190); succinate dehydrogenase cytochrome b subunit: EYD13_03025; succinate dehydrogenase membrane anchor subunit: EYD13_03020.
9) Fumarate <=> (S)-Malate. (S)-Malate <=> Fumarate + H2O (R01082, EC 4.2.1.2). Catalysed by fumarate hydratase, class I: fumA (EYD13_13645); fumarate hydratase, class II: fumC (EYD13_17485).
10) (S)-Malate <=> Oxaloacetate. (S)-Malate + NAD+ <=> Oxaloacetate + NADH + H+ (R00342, EC 1.1.1.37). Catalysed by malate dehydrogenase: mdh (EYD13_10570).

## Reaction sequence 4
1) Acetyl-CoA + Oxaloacetate <=> Citrate. Reaction R00351 (gltA2, citA), as in step 1 of reaction sequence 3.
2) Citrate => cis-Aconitate. Reaction R01325 (acnA), as in step 2 of reaction sequence 3.
3) cis-Aconitate => Isocitrate. Reaction R01900 (acnA), as in step 2 of reaction sequence 3.
4) Isocitrate => Glyoxylate. Isocitrate <=> Succinate + Glyoxylate (R00479, EC 4.1.3.1). Catalysed by isocitrate/methylisocitrate lyase: icl (EYD13_15565).
5) Acetyl-CoA + Glyoxylate <=> (S)-Malate. (S)-Malate + CoA <=> Acetyl-CoA + H2O + Glyoxylate (R00472, EC 2.3.3.9). Catalysed by malate synthase: aceB1 (EYD13_05245), aceB2 (EYD13_15560).
6) (S)-Malate <=> Oxaloacetate. Reaction R00342 (mdh), as in step 10 of reaction sequence 3.

## Reaction sequence 5
1) beta-D-Glucose 6-phosphate => D-Glucono-1,5-lactone 6-phosphate. Reaction R02736 (zwf), as in step 1 of reaction sequence 1.
2) D-Glucono-1,5-lactone 6-phosphate => 6-Phospho-D-gluconate. Reaction R02035 (pgl), as in step 2 of reaction sequence 1.
3) 6-Phospho-D-gluconate => 2-Dehydro-3-deoxy-6-phospho-D-gluconate. 6-Phospho-D-gluconate <=> 2-Dehydro-3-deoxy-6-phospho-D-gluconate + H2O (R02036, EC 4.2.1.12). Catalysed by phosphogluconate dehydratase: edd (EYD13_15210).
4) 2-Dehydro-3-deoxy-6-phospho-D-gluconate <=> D-Glyceraldehyde 3-phosphate + Pyruvate (R05605, EC 4.1.2.14). Catalysed by 2-dehydro-3-deoxyphosphogluconate aldolase / (4S)-4-hydroxy-2-oxoglutarate aldolase: eda (EYD13_15215).

## Reaction sequence 6
1) Glycine + Lipoylprotein <=> [Protein]-S8-aminomethyldihydrolipoyllysine + CO2 (R03425, EC 1.4.4.2). Catalysed by glycine cleavage system P protein (glycine dehydrogenase): gcvP (EYD13_07180).
2) [Protein]-S8-aminomethyldihydrolipoyllysine + Tetrahydrofolate <=> Dihydrolipoylprotein + 5,10-Methylenetetrahydrofolate + Ammonia (R04125, EC 2.1.2.10). Catalysed by glycine cleavage system T protein (aminomethyltransferase): gcvT1 (EYD13_07185).
3) Dihydrolipoylprotein => Lipoylprotein. Dihydrolipoylprotein + NAD+ <=> Lipoylprotein + NADH + H+ (R03815, EC 1.8.1.4). Catalysed by dihydrolipoyl dehydrogenase: pdhD1, lpdC, pdhD2.
4) From the substrate of step 2: Glycine + Tetrahydrofolate => Ammonia + 5,10-Methylenetetrahydrofolate. Glycine + Tetrahydrofolate + NAD+ <=> 5,10-Methylenetetrahydrofolate + Ammonia + CO2 + NADH + H+ (R01221, EC 1.4.1.27). Catalysed by glycine cleavage system P protein (glycine dehydrogenase): gcvP; dihydrolipoyl dehydrogenase: pdhD1, lpdC, pdhD2; glycine cleavage system T protein (aminomethyltransferase): gcvT1; glycine cleavage system H protein: gcvH1 (EYD13_07190), gcvH2 (EYD13_12590).

## Reaction sequence 7
1) 3-Phospho-D-glycerate => 3-Phosphonooxypyruvate. 3-Phospho-D-glycerate + NAD+ <=> 3-Phosphonooxypyruvate + NADH + H+ (R01513, EC 1.1.1.95). Catalysed by D-3-phosphoglycerate dehydrogenase / 2-oxoglutarate reductase: serA (EYD13_04865).
2) 3-Phosphonooxypyruvate => O-Phospho-L-serine. O-Phospho-L-serine + 2-Oxoglutarate <=> 3-Phosphonooxypyruvate + L-Glutamate (R04173, EC 2.6.1.52). Catalysed by phosphoserine aminotransferase: serC (EYD13_18740).
3) O-Phospho-L-serine => L-Serine. O-Phospho-L-serine + H2O <=> L-Serine + Orthophosphate (R00582, EC 3.1.3.3). Catalysed by phosphoserine phosphatase: serB2 (EYD13_16195).

## Reaction sequence 8
1) Propanoyl-CoA => (S)-Methylmalonyl-CoA. ATP + Propanoyl-CoA + HCO3- <=> ADP + Orthophosphate + (S)-Methylmalonyl-CoA (R01859, EC 6.4.1.3). Catalysed by acetyl-CoA/propionyl-CoA/long-chain acyl-CoA carboxylase, biotin carboxylase, biotin carboxyl carrier protein: accA1 (EYD13_03280); propionyl-CoA/long-chain acyl-CoA carboxylase carboxyl transferase subunit: accD1 (EYD13_03300); acyl-CoA carboxylase epsilon subunit: EYD13_03295.
2) (S)-Methylmalonyl-CoA => (R)-Methylmalonyl-CoA. (R)-Methylmalonyl-CoA <=> (S)-Methylmalonyl-CoA (R02765, EC 5.1.99.1). Catalysed by methylmalonyl-CoA/ethylmalonyl-CoA epimerase: EYD13_15750.
3) (R)-Methylmalonyl-CoA <=> Succinyl-CoA (R00833, EC 5.4.99.2). Catalysed by methylmalonyl-CoA mutase: mutA (EYD13_03170), mutB (EYD13_03175).

## Reaction sequence 9 (genes listed for only part of it)
1) CO2 + D-Ribulose 1,5-bisphosphate => 3-Phospho-D-glycerate. Reaction R00024. No gene is listed for this step.
2) 3-Phospho-D-glycerate <=> 3-Phospho-D-glyceroyl phosphate. Reaction R01512 (pgk), as in step 7 of reaction sequence 2.
3) 3-Phospho-D-glyceroyl phosphate <=> D-Glyceraldehyde 3-phosphate. Reaction R01061 (gapA, gap2), as in step 6 of reaction sequence 2.
4) D-Glyceraldehyde 3-phosphate <=> Glycerone phosphate. Reaction R01015 (tpiA), as in step 5 of reaction sequence 2.
5) D-Glyceraldehyde 3-phosphate + Glycerone phosphate <=> D-Fructose 1,6-bisphosphate. Reaction R01068 (fba), as in step 4 of reaction sequence 2.
6) D-Fructose 1,6-bisphosphate => D-Fructose 6-phosphate. D-Fructose 1,6-bisphosphate + H2O <=> D-Fructose 6-phosphate + Orthophosphate (R00762, EC 3.1.3.11). Catalysed by fructose-1,6-bisphosphatase II: glpX (EYD13_17475).
7) D-Fructose 6-phosphate + D-Glyceraldehyde 3-phosphate <=> D-Erythrose 4-phosphate + D-Xylulose 5-phosphate. Reaction R01067 (tkt1, tkt2), as in step 8 of reaction sequence 1.
8) D-Erythrose 4-phosphate + Glycerone phosphate => Sedoheptulose 1,7-bisphosphate. Sedoheptulose 1,7-bisphosphate <=> Glycerone phosphate + D-Erythrose 4-phosphate (R01829, EC 4.1.2.13). Catalysed by fructose-bisphosphate aldolase, class II: fba.
9) From the product of step 7: D-Erythrose 4-phosphate + D-Fructose 6-phosphate <=> Sedoheptulose 7-phosphate + D-Glyceraldehyde 3-phosphate. Reaction R08575 (tal), as in step 7 of reaction sequence 1.
10) From the product of step 8: Sedoheptulose 1,7-bisphosphate => Sedoheptulose 7-phosphate. Reaction R01845. No gene is listed for this step.
11) Sedoheptulose 7-phosphate + D-Glyceraldehyde 3-phosphate <=> D-Ribose 5-phosphate + D-Xylulose 5-phosphate. Reaction R01641 (tkt1, tkt2), as in step 6 of reaction sequence 1.
12) D-Ribose 5-phosphate <=> D-Ribulose 5-phosphate. Reaction R01056 (rpiB), as in step 5 of reaction sequence 1.
13) From the product of step 11: D-Xylulose 5-phosphate <=> D-Ribulose 5-phosphate. Reaction R01529 (rpe), as in step 4 of reaction sequence 1.
14) D-Ribulose 5-phosphate => D-Ribulose 1,5-bisphosphate. Reaction R01523. No gene is listed for this step.

## Reaction sequence 10 (genes listed for only part of it)
1) Acetyl-CoA <=> Pyruvate. 2 Reduced ferredoxin + Acetyl-CoA + CO2 + 2 H+ <=> 2 Oxidized ferredoxin + Pyruvate + CoA (R01196, EC 1.2.7.11). Catalysed by 2-oxoglutarate/2-oxoacid ferredoxin oxidoreductase subunit alpha: korA; 2-oxoglutarate/2-oxoacid ferredoxin oxidoreductase subunit beta: korB.
2) Pyruvate => Phosphoenolpyruvate. ATP + Pyruvate + H2O <=> AMP + Phosphoenolpyruvate + Orthophosphate (R00199, EC 2.7.9.2). Catalysed by pyruvate, water dikinase: ppsA (EYD13_14530).
3) Phosphoenolpyruvate => Oxaloacetate. Reaction R00345. No gene is listed for this step.
- Alternative to steps 2-3: Pyruvate => Oxaloacetate. ATP + Pyruvate + HCO3- <=> ADP + Orthophosphate + Oxaloacetate (R00344, EC 6.4.1.1). Catalysed by pyruvate carboxylase: cfiB (EYD13_05035).
4) Oxaloacetate <=> (S)-Malate. Reaction R00342 (mdh), as in step 10 of reaction sequence 3.
5) (S)-Malate <=> Fumarate. Reaction R01082 (fumA, fumC), as in step 9 of reaction sequence 3.
6) Fumarate <=> Succinate. Reaction R02164 (sdhA1, sdhA2, sdhB, frdB, EYD13_03025, EYD13_03020), as in step 8 of reaction sequence 3.
7) Succinate <=> Succinyl-CoA. Reaction R00405 (sucD1, sucC), as in step 7 of reaction sequence 3.
8) Succinyl-CoA <=> 2-Oxoglutarate. Reaction R01197 (korA, korB), as in the alternative to steps 4-5 of reaction sequence 3.
9) 2-Oxoglutarate <=> Isocitrate. Reaction R00267 (icd), as in step 3 of reaction sequence 3.
10) Isocitrate => cis-Aconitate. Reaction R01900 (acnA), as in step 2 of reaction sequence 3.
11) cis-Aconitate => Citrate. Reaction R01325 (acnA), as in step 2 of reaction sequence 3.
12) Citrate => (3S)-Citryl-CoA. Reaction R01322. No gene is listed for this step.
13) (3S)-Citryl-CoA => Oxaloacetate + Acetyl-CoA. Reaction R00354. No gene is listed for this step.

## Further reactions
- Acetyl-CoA => Malonyl-CoA. ATP + Acetyl-CoA + HCO3- <=> ADP + Orthophosphate + Malonyl-CoA (R00742, EC 6.4.1.2). Catalysed by acetyl-CoA/propionyl-CoA/long-chain acyl-CoA carboxylase, biotin carboxylase, biotin carboxyl carrier protein: accA1.
- 3-Hydroxypropionyl-CoA => Propenoyl-CoA. 3-Hydroxypropionyl-CoA <=> Propenoyl-CoA + H2O (R03045, EC 4.2.1.17). Catalysed by 3-hydroxyacyl-CoA dehydrogenase / enoyl-CoA hydratase / 3-hydroxybutyryl-CoA epimerase: fadJ (EYD13_16795).
- Crotonoyl-CoA <=> (S)-3-Hydroxybutanoyl-CoA. (S)-3-Hydroxybutanoyl-CoA <=> Crotonoyl-CoA + H2O (R03026, EC 4.2.1.17). Catalysed by 3-hydroxyacyl-CoA dehydrogenase / enoyl-CoA hydratase / 3-hydroxybutyryl-CoA epimerase: fadJ.
- (S)-3-Hydroxybutanoyl-CoA <=> Acetoacetyl-CoA. (S)-3-Hydroxybutanoyl-CoA + NAD+ <=> Acetoacetyl-CoA + NADH + H+ (R01975, EC 1.1.1.35). Catalysed by 3-hydroxyacyl-CoA dehydrogenase / enoyl-CoA hydratase / 3-hydroxybutyryl-CoA epimerase: fadJ.
- Acetoacetyl-CoA <=> Acetyl-CoA. 2 Acetyl-CoA <=> CoA + Acetoacetyl-CoA (R00238, EC 2.3.1.16, 2.3.1.9). Catalysed by acetyl-CoA C-acetyltransferase: fadA1 (EYD13_12070), EYD13_15745, fadA2 (EYD13_16800), fadA3 (EYD13_17680), fadI (EYD13_21605).
- (2S)-Ethylmalonyl-CoA <=> (2R)-Ethylmalonyl-CoA (R09979, EC 5.1.99.1). Catalysed by methylmalonyl-CoA/ethylmalonyl-CoA epimerase: EYD13_15750.
- Hydrogen peroxide => Oxygen. 2 Hydrogen peroxide <=> Oxygen + 2 H2O (R00009, EC 1.11.1.6). Catalysed by catalase: katE (EYD13_07315), katA (EYD13_09990).
- Glycine => L-Serine. 5,10-Methylenetetrahydrofolate + Glycine + H2O <=> Tetrahydrofolate + L-Serine (R00945, EC 2.1.2.1). Catalysed by glycine hydroxymethyltransferase: glyA1 (EYD13_07195), glyA2 (EYD13_11580).
- (S)-Malate <=> Pyruvate. (S)-Malate + NAD+ <=> Pyruvate + CO2 + NADH + H+ (R00214, EC 1.1.1.38). Catalysed by malate dehydrogenase (oxaloacetate-decarboxylating): EYD13_11330, EYD13_17000, EYD13_18990.
- Acetate <=> Acetyl phosphate. ATP + Acetate <=> ADP + Acetyl phosphate (R00315, EC 2.7.2.1). Catalysed by acetate kinase: ackA (EYD13_12700).
- Acetate => Acetyl-CoA. ATP + Acetate + CoA <=> AMP + Diphosphate + Acetyl-CoA (R00235, EC 6.2.1.1). Catalysed by acetyl-CoA synthetase: acsA2 (EYD13_07860), acsA3 (EYD13_12605), acsA4 (EYD13_19960).
- 10-Formyltetrahydrofolate => 5,10-Methenyltetrahydrofolate. 5,10-Methenyltetrahydrofolate + H2O <=> 10-Formyltetrahydrofolate + H+ (R01655, EC 3.5.4.9). Catalysed by methylenetetrahydrofolate dehydrogenase (NADP+) / methenyltetrahydrofolate cyclohydrolase: folD (EYD13_02815).
- 5,10-Methenyltetrahydrofolate => 5,10-Methylenetetrahydrofolate. 5,10-Methylenetetrahydrofolate + NADP+ <=> 5,10-Methenyltetrahydrofolate + NADPH (R01220, EC 1.5.1.5). Catalysed by methylenetetrahydrofolate dehydrogenase (NADP+) / methenyltetrahydrofolate cyclohydrolase: folD.
- 5,10-Methylenetetrahydrofolate => 5-Methyltetrahydrofolate. 5-Methyltetrahydrofolate + NAD+ <=> 5,10-Methylenetetrahydrofolate + NADH + H+ (R07168, EC 1.5.1.54). Catalysed by methylenetetrahydrofolate reductase (NADH): metF (EYD13_14815).
- Propanoyl-CoA => Propenoyl-CoA. Propanoyl-CoA + Oxygen <=> Propenoyl-CoA + Hydrogen peroxide (R12356, EC 1.3.3.6). Catalysed by acyl-CoA oxidase: acrC3 (EYD13_17575).
- 2-Dehydro-3-deoxy-D-gluconate => 2-Dehydro-3-deoxy-6-phospho-D-gluconate. ATP + 2-Dehydro-3-deoxy-D-gluconate <=> ADP + 2-Dehydro-3-deoxy-6-phospho-D-gluconate (R01541, EC 2.7.1.45). Catalysed by 2-dehydro-3-deoxygluconokinase: kdgK2 (EYD13_16175).
- O-Acetyl-L-serine + Hydrogen sulfide => L-Cysteine. O-Acetyl-L-serine + Hydrogen sulfide <=> L-Cysteine + Acetate (R00897, EC 2.5.1.47). Catalysed by cysteine synthase: cysK (EYD13_01730).
- D-Ribose 5-phosphate <=> 5-Phospho-alpha-D-ribose 1-diphosphate. ATP + D-Ribose 5-phosphate <=> AMP + 5-Phospho-alpha-D-ribose 1-diphosphate (R01049, EC 2.7.6.1). Catalysed by ribose-phosphate pyrophosphokinase: prs (EYD13_18030).
- 2-Oxoglutarate <=> L-Glutamate. L-Glutamate + NADP+ + H2O <=> 2-Oxoglutarate + Ammonia + NADPH + H+ (R00248, EC 1.4.1.3). Catalysed by glutamate dehydrogenase (NAD(P)+): gdhA1 (EYD13_12515).
- (Z)-But-2-ene-1,2,3-tricarboxylate <=> (2S,3R)-3-Hydroxybutane-1,2,3-tricarboxylate. (2S,3R)-3-Hydroxybutane-1,2,3-tricarboxylate <=> (Z)-But-2-ene-1,2,3-tricarboxylate + H2O (R04425, EC 4.2.1.99). Catalysed by aconitate hydratase A / 2-methylisocitrate dehydratase: acnA.
- Pyruvate => Acetyl-CoA. Pyruvate + CoA + NAD+ <=> Acetyl-CoA + CO2 + NADH + H+ (R00209, EC 1.2.1.104). Catalysed by pyruvate dehydrogenase E1 component subunit alpha: acoA1 (EYD13_07855), acoA2 (EYD13_11795); pyruvate dehydrogenase E1 component subunit beta: bfmBAB1 (EYD13_07850), bfmBAB2 (EYD13_11800); pyruvate dehydrogenase E1 component: aceE (EYD13_05605); dihydrolipoyl dehydrogenase: pdhD1, lpdC, pdhD2; pyruvate dehydrogenase E2 component (dihydrolipoyllysine-residue acetyltransferase): dlaT (EYD13_05725), pdhC1 (EYD13_07840), pdhC2 (EYD13_11805).
- Butanoyl-CoA => Crotonoyl-CoA. Butanoyl-CoA + FAD <=> FADH2 + Crotonoyl-CoA (R01175, EC 1.3.3.6). Catalysed by acyl-CoA oxidase: acrC3.
- Crotonoyl-CoA => Butanoyl-CoA. Butanoyl-CoA + NADP+ <=> Crotonoyl-CoA + NADPH + H+ (R09738, EC 1.3.1.86). Catalysed by crotonyl-CoA reductase: ccr (EYD13_07795).
- (S)-3-Hydroxybutanoyl-CoA <=> Acetoacetyl-CoA. (S)-3-Hydroxybutanoyl-CoA + NADP+ <=> Acetoacetyl-CoA + NADPH + H+ (R01976, EC 1.1.1.157). Catalysed by 3-hydroxybutyryl-CoA dehydrogenase: fadB1 (EYD13_07805), mmgB3 (EYD13_14655), fadB2 (EYD13_15810).
- 2-Oxoglutarate => Succinyl-CoA. 2-Oxoglutarate + CoA + NAD+ <=> Succinyl-CoA + CO2 + NADH + H+ (R08549, EC 1.2.1.105). Catalysed by dihydrolipoyl dehydrogenase: pdhD1, lpdC, pdhD2; multifunctional 2-oxoglutarate metabolism enzyme: kgd.
- alpha-D-Glucose 6-phosphate <=> beta-D-Fructose 6-phosphate (R02740, EC 5.3.1.9). Catalysed by glucose-6-phosphate isomerase: pgi.
- L-Serine => Ammonia + Pyruvate. L-Serine <=> Pyruvate + Ammonia (R00220, EC 4.3.1.19). Catalysed by threonine dehydratase: tdcB1 (EYD13_06030), tdcB2 (EYD13_08260), ilvA (EYD13_13035), tdcB3 (EYD13_17650).
- Ammonia => Carbamoyl phosphate. ATP + Ammonia + HCO3- <=> ADP + Carbamoyl phosphate + H2O (R00150, EC 2.7.2.2). Catalysed by carbamate kinase: arcC1 (EYD13_13285).
- Formate => CO2. Formate + NAD+ <=> H+ + CO2 + NADH (R00519, EC 1.17.1.9). Catalysed by formate dehydrogenase major subunit: fdhA1 (EYD13_09620), fdnG (EYD13_09625); formate dehydrogenase iron-sulfur subunit: fdnH (EYD13_09630).
- D-Gluconic acid => 6-Phospho-D-gluconate. ATP + D-Gluconic acid <=> ADP + 6-Phospho-D-gluconate (R01737, EC 2.7.1.12). Catalysed by gluconokinase: gntK (EYD13_13490).
- Formaldehyde => Formate. Formaldehyde + NAD+ + H2O <=> Formate + NADH + H+ (R00604, EC 1.2.1.46). Catalysed by glutathione-independent formaldehyde dehydrogenase: fdhA2 (EYD13_14780).
- Formamide => Formate + Ammonia. Formamide + H2O <=> Formate + Ammonia (R00524, EC 3.5.1.49). Catalysed by formamidase: amdA (EYD13_10715).

Name of this pathway: Carbon metabolism - Saccharomonospora xinjiangensis
KEGG pathway sacc01200
Class: Pathway map

Carbon metabolism is the most basic aspect of life. This map presents an overall view of central carbon metabolism, where the number of carbons is shown for each compound denoted by a circle, excluding a cofactor (CoA, CoM, THF, or THMPT) that is replaced by an asterisk. The map contains carbon utilization pathways of glycolysis (map00010), pentose phosphate pathway (map00030), and citrate cycle (map00020), and six known carbon fixation pathways (map00710 and map00720) as well as some pathways of methane metabolism (map00680). The six carbon fixation pathways are: (1) reductive pentose phosphate cycle (Calvin cycle) in plants and cyanobacteria that perform oxygenic photosynthesis, (2) reductive citrate cycle in photosynthetic green sulfur bacteria and some chemolithoautotrophs, (3) 3-hydroxypropionate bi-cycle in photosynthetic green nonsulfur bacteria, two variants of 4-hydroxybutyrate pathways in Crenarchaeota called (4) hydroxypropionate-hydroxybutyrate cycle and (5) dicarboxylate-hydroxybutyrate cycle, and (6) reductive acetyl-CoA pathway in methanogenic bacteria.

## Modules complete in this genome
- Serine biosynthesis, glycerate-3P => serine (M00020)
- Citrate cycle, first carbon oxidation, oxaloacetate => 2-oxoglutarate (M00010)
- Citrate cycle, second carbon oxidation, 2-oxoglutarate => oxaloacetate (M00011)
- Glyoxylate cycle (M00012)
- Glycolysis, core module involving three-carbon compounds (M00002)
- Pentose phosphate pathway (Pentose phosphate cycle) (M00004)
- PRPP biosynthesis, ribose-5P => PRPP (M00005)
- Pentose phosphate pathway, oxidative phase, glucose-6P => ribulose-5P (M00006)
- Glycolysis (Embden-Meyerhof pathway), glucose => pyruvate (M00001)
- Pentose phosphate pathway, non-oxidative phase, fructose-6P => ribose-5P (M00007)
- Entner-Doudoroff pathway, glucose-6P => glyceraldehyde-3P + pyruvate (M00008)
- Citrate cycle (TCA cycle, Krebs cycle) (M00009)
- Propanoyl-CoA metabolism, propanoyl-CoA => succinyl-CoA (M00741)
- Glycine cleavage system (M00621)
- Pyruvate oxidation, pyruvate => acetyl-CoA (M00307)
